One subsystem of Gut microbiome atlas model msp_0242, a genome-scale metabolic model of Anaerotignum lactatifermentans (metagenomic species pangenome msp_0242): 5 reactions.
The model file names no subsystems; reactions are grouped by the subsystem or pathway that their identifiers have in BiGG, VMH, KEGG or MetaCyc, so a group may be only a fragment of its pathway.

1. Taurocholate amidohydrolase, EC 3.5.1.24
   H2O + Taurocholate <-> Taurine + Cholate  (cytosol)

2. chenodeoxycholoyltaurine amidohydrolase, EC 3.5.1.24, 3.5.1.74
   H2O + Taurochenodeoxycholate <-> Taurine + Chenodiol  (cytosol)

3. Glycochenodeoxycholate amidohydrolase, EC 3.5.1.24
   H2O + Glycochenodeoxycholate <-> Glycine + Chenodiol  (cytosol)

4. Glycocholate amidohydrolase, EC 3.5.1.24
   H2O + Glycocholate <-> Glycine + Cholate  (cytosol)

5. 3alpha,7alpha-dihydroxy-5beta-cholestanate,NADPH:oxygenoxidoreductase (26-hydroxylating), EC 1.14.13.15
   NADPH + O2 + H+ + 3alpha,7alpha-Dihydroxy-5beta-cholestan-26-al <-> H2O + NADP + 3alpha,7alpha-Dihydroxy-5beta-cholestanate  (cytosol)

Subsystem: Primary bile acid biosynthesis